A KEGG organism pathway
Organism: Microcystis sp. BLCC-F210 (Prokaryotes > Bacteria > Cyanobacteriota > Microcystis)
The steps and any description are KEGG's general ones. This genome's genes are matched to them by orthology.
Only part of this genome's gene assignments is listed here.

Reactions:
- dTDP-glucose => dTDP-4-oxo-6-deoxy-D-glucose. dTDP-glucose <=> dTDP-4-oxo-6-deoxy-D-glucose + H2O (R06513, EC 4.2.1.46). Catalysed by dTDP-glucose 4,6-dehydratase: rfbB (ACE3JL_18530).

Name of this pathway: Polyketide sugar unit biosynthesis - Microcystis sp. BLCC-F210
KEGG pathway mibl00523
Class: Metabolism > Metabolism of terpenoids and polyketides

Modules complete in this genome:
- dTDP-L-Rha biosynthesis, Glc-1P => dTDP-L-Rha (M00793)
